One subsystem of C_difficile (behzadk/ParaGEM), a genome-scale metabolic model of an organism or community that the file does not name: 7 reactions and 4 genes.
The model file names no subsystems; reactions are grouped by the subsystem or pathway that their identifiers have in BiGG, VMH, KEGG or MetaCyc, so a group may be only a fragment of its pathway.

1. Beta glucosidase  cellobiose, EC 3.2.1.21, 3.2.1.74
   H2O + Cellobiose => 2 D-Glucose  (extracellular space)
   Genes: CAJ69988_1

2. Beta glucosidase  methyl alpha D glucoside, EC 3.2.1.21
   H2O + Alpha Methyl D glucoside => D-Glucose + Methanol  (extracellular space)
   Genes: CAJ69988_1

3. Beta glucosidase, EC 3.2.1.21
   H2O + Beta Methylglucoside => D-Glucose + Methanol  (extracellular space)
   Genes: CAJ69988_1

4. Gluconokinase, EC 2.7.1.12
   ATP + D Gluconate => 6-Phospho-D-gluconate + ADP + H+  (cytosol)

5. Inositol catabolic reactions  lumped
   ATP + 2-Inosose => ADP + Dihydroxyacetone phosphate + 2 H+ + Malonate semialdehyde  (cytosol)

6. B phosphoglucomutase, EC 5.4.2.6
   Beta D glucose 6 phosphate <=> Beta D Glucose 1 phosphate  (cytosol)
   Genes: CAJ70021_1

7. Salicin 6 phosphate glucohydrolase, EC 3.2.1.86
   H2O + Salicin 6-phosphate => D-Glucose 6-phosphate + 2 Hydroxymethyl phenol  (cytosol)
   Genes: CAJ69770_1 or CAJ70029_1

Subsystem: Carbohydrates and related molecules